beta-Alanine metabolism in Chlamydomonas reinhardtii
Subsystem of creinhardtii (AuReMe/aureme_docker), a genome-scale metabolic model of Chlamydomonas reinhardtii. It holds 12 reactions and 14 genes.

reaction | equation | compartment | EC | gene rule | PMID
ASAPT: S-adenosylmethioninamine:spermidine 3-aminopropyltransferase | 5-Methylthioadenosine + Spermine + H+ <-> S-Adenosylmethioninamine + Spermidine | chloroplast | 2.5.1.16, 2.5.1.22 | Cre06.g251500.t1.2 | -
PPCOAOm: Propanoyl-CoA:(acceptor) 2,3-oxidoreductase | Propanoyl-CoA + FAD <-> FADH2 + Propenoyl-CoA | mitochondria | 1.3.8.7 | Cre11.g467350.t1.2 or Cre16.g675850.t1.2 | -
BAOAT: beta-alanine:2-oxoglutarate aminotransferase | beta-Alanine + 2-Oxoglutarate <-> Malonate semialdehyde + L-Glutamate | mitochondria | - | Cre09.g413750.t1.1 | -
BADP: beta-Alanine dipeptidase | Anserine + H2O -> beta-Alanine + N(pai)-Methyl-L-histidine | cytosol | 3.4.13.20, 3.4.13.5 | Cre12.g496950.t1.1 | -
PBAL: pantoate---beta-alanine ligase | ATP + (R)-Pantoate + beta-Alanine -> AMP + Diphosphate + (R)-Pantothenate + 2 H+ | cytosol | 6.3.2.1 | Cre02.g090150.t1.2 | -
HAL: L-histidine:beta-alanine ligase (ADP-forming) | beta-Alanine + L-Histidine + ATP -> L-Carnosine + ADP + Phosphate + H+ | cytosol | - | Cre13.g582800.t1.2 | -
HIDP: Histidine dipeptidase | L-Carnosine + H2O -> beta-Alanine + L-Histidine | cytosol | - | Cre13.g607000.t1.2 | -
PAO: primary-amine oxidase | 1,3-Diaminopropane + O2 + H2O -> beta-Aminopropion aldehyde + Ammonium + Hydrogen peroxide | chloroplast | - | Cre01.g000650.t1.1 or Cre09.g402515.t1.1 | -
APor: 3-aminopropanal:NAD+ oxidoreductase | beta-Aminopropion aldehyde + NAD+ + H2O -> beta-Alanine + NADH + 2 H+ | chloroplast | - | Cre12.g500150.t1.1 | -
DHDH: dihydropyrimidine dehydrogenase (NADP+) | 5,6-dihydrouracil + NADP+ <-> Uracil + NADPH + H+ | cytosol | - | Cre13.g578750.t1.2 | -
DHPD: dihydropyrimidinase | 5,6-dihydrouracil + H2O <-> N-Carbamoyl-beta-alanine | cytosol | 3.5.2.2 | Cre02.g097000.t1.2 | -
BUPN: beta-ureidopropionase | N-Carbamoyl-beta-alanine + H2O + H+ -> beta-Alanine + CO2 + Ammonium | cytosol | 3.5.1.6 | Cre01.g022650.t1.2 | -